One subsystem of Path2Models BMID000000141172, a genome-scale metabolic model of Bacillus cereus (strain AH187): 4 reactions and 8 genes.
The model assigns no subsystems; reactions are grouped by the KEGG pathway of their KEGG reaction, so a group may be only a fragment of its pathway. Arrows are two-way because the pipeline did not curate directions.

reaction | equation | compartment | EC | gene rule | PMID
R07881 | H2O + 2-Naphthoyl-CoA <-> 2 H(+) + CoA + 2-naphthoate | intracellular | 2.8.3.- | BCAH187_A1978 | -
1-hydroxymethylnaphthalene:NAD+ oxidoreductase | H(+) + NADH(2-) + 1-naphthaldehyde <-> (1-naphthyl)methanol + NAD(+) | intracellular | 1.1.1.1 | BCAH187_A2378 or BCAH187_A2642 or BCAH187_A3155 or BCAH187_A3528 or BCAH187_A4504 or BCAH187_C0241 | -
(2-naphthyl)methanol:NAD+ oxidoreductase | H(+) + NADH(2-) + 2-naphthaldehyde <-> (2-naphthyl)methanol + NAD(+) | intracellular | 1.1.1.1, 1.1.1.90 | BCAH187_A2378 or BCAH187_A2642 or BCAH187_A3155 or BCAH187_A3528 or BCAH187_A4504 or BCAH187_C0241 | -
2-hydroxy-2H-chromene-2-carboxylate---(3E)-4-(2-hydroxyphenyl)-2-oxobut-3-enoate isomerase | 2-hydroxychromene-2-carboxylate <-> (3E)-4-(2-hydroxyphenyl)-2-oxobut-3-enoate | intracellular | 5.99.1.4 | MetaCyc_GHXM_1976_MONOMER | -

Genes: BCAH187_A1978, BCAH187_A2378, BCAH187_A2642, BCAH187_A3155, BCAH187_A3528, BCAH187_A4504, BCAH187_C0241, MetaCyc_GHXM_1976_MONOMER

Subsystem: Naphthalene degradation